One subsystem of AGORA2 Staphylococcus aureus M0780, a genome-scale metabolic model of Staphylococcus aureus M0780, version 2.01: 5 reactions and 4 genes.

1. Propanoate:CoA ligase (AMP-forming) irreversible
   ATP + H+ + Propionate -> Propinol adenylate + Diphosphate  (cytosol)
   Genes: U3G_RS12000

2. Propinol Adenylate:Coa Ligase (AMP-Forming) Ec:6.2.1.17 Ec:6.2.1.1
   Propinol adenylate + CoA <-> AMP + H+ + Propanoyl-CoA  (cytosol)
   Genes: U3G_RS12000

3. ATP:(R)-Glycerate 3-Phosphotransferase Ec:2.7.1.31
   ATP + D-glycerate -> 3-Phospho-D-glycerate + ADP + H+  (cytosol)
   Genes: U3G_RS07380 or U3G_RS15830

4. Isocitrate:NADP+ Oxidoreductase (Decarboxylating) Ec:1.1.1.42
   Isocitrate + NADP+ <-> oxalatosuccinate(3-) + H+ + NADPH  (cytosol)
   Genes: U3G_RS11810

5. Oxalosuccinate:NADP+ Oxidoreductase (Decarboxylating) Ec:1.1.1.42
   oxalatosuccinate(3-) + H+ -> 2-Oxoglutarate + CO2  (cytosol)
   Genes: U3G_RS11810

Genes: U3G_RS11810, U3G_RS12000, U3G_RS07380, U3G_RS15830

Subsystem: Unassigned